One subsystem of AGORA 1.03 Helicobacter canadensis MIT 98-5491, a genome-scale metabolic model of Helicobacter canadensis MIT 98-5491: 18 reactions and 4 genes.

reaction | equation | compartment | EC | gene rule | PMID
Hydrolysis of L-alanyl-L-aspartate | L-alanyl-L-aspartate + H2O <=> L-alanine + L-aspartate(1-) | cytosol | - | 537970.15.peg.1399 or 537970.15.peg.388 or 537970.15.peg.621 or 537970.15.peg.1156 | -
Hydrolysis of L-alanyl-L-glutamine | L-alanyl-L-glutamine + H2O <=> L-alanine + L-glutamine | cytosol | - | 537970.15.peg.1399 or 537970.15.peg.388 or 537970.15.peg.621 or 537970.15.peg.1156 | -
Hydrolysis of L-alanyl-L-glutamate | L-alanyl-L-glutamate + H2O <=> L-alanine + L-glutamate(1-) | cytosol | - | 537970.15.peg.1399 or 537970.15.peg.388 or 537970.15.peg.621 or 537970.15.peg.1156 | -
Hydrolysis of L-alanylglycine | L-alanylglycine + H2O <=> L-alanine + Glycine | cytosol | - | 537970.15.peg.1399 or 537970.15.peg.388 or 537970.15.peg.621 or 537970.15.peg.1156 | -
Hydrolysis of L-alanyl-L-histidine | L-alanyl-L-histidine + H2O <=> L-alanine + L-histidine | cytosol | - | 537970.15.peg.1399 or 537970.15.peg.388 or 537970.15.peg.621 or 537970.15.peg.1156 | -
Hydrolysis of L-alanyl-L-leucine | L-alanyl-L-leucine + H2O <=> L-alanine + L-leucine | cytosol | - | 537970.15.peg.1399 or 537970.15.peg.388 or 537970.15.peg.621 or 537970.15.peg.1156 | -
Hydrolysis of L-alanyl-L-threonine | L-alanyl-L-threonine + H2O <=> L-alanine + L-threonine | cytosol | - | 537970.15.peg.1399 or 537970.15.peg.388 or 537970.15.peg.621 or 537970.15.peg.1156 | -
Hydrolysis of L-methionyl-L-alanine | H2O + L-methionyl-L-alanine <=> L-alanine + L-methionine | cytosol | - | 537970.15.peg.1399 or 537970.15.peg.621 or 537970.15.peg.1156 or 537970.15.peg.388 | -
Hydrolysis of Glycyl-L-methionine | Glycyl-L-methionine + H2O <=> Glycine + L-methionine | cytosol | - | 537970.15.peg.1399 or 537970.15.peg.388 or 537970.15.peg.621 or 537970.15.peg.1156 | -
Hydrolysis of Glycyl-L-asparagine | Glycyl-L-asparagine + H2O <=> L-asparagine + Glycine | cytosol | - | 537970.15.peg.1399 or 537970.15.peg.388 or 537970.15.peg.621 or 537970.15.peg.1156 | -
Hydrolysis of Glycyl-L-aspartate | Glycyl-L-aspartate + H2O <=> L-aspartate(1-) + Glycine | cytosol | - | 537970.15.peg.1399 or 537970.15.peg.388 or 537970.15.peg.621 or 537970.15.peg.1156 | -
Hydrolysis of Glycyl-L-glutamine | Glycyl-L-glutamine + H2O <=> L-glutamine + Glycine | cytosol | - | 537970.15.peg.1399 or 537970.15.peg.388 or 537970.15.peg.621 or 537970.15.peg.1156 | -
Hydrolysis of Glycyl-L-glutamate | Glycyl-L-glutamate + H2O <=> L-glutamate(1-) + Glycine | cytosol | - | 537970.15.peg.1399 or 537970.15.peg.388 or 537970.15.peg.621 or 537970.15.peg.1156 | -
Hydrolysis of Glycylleucine | Glycylleucine + H2O <=> Glycine + L-leucine | cytosol | 3.4.11.2 | 537970.15.peg.1399 or 537970.15.peg.388 or 537970.15.peg.621 or 537970.15.peg.1156 | -
Hydrolysis of Glycylphenylalanine | Glycylphenylalanine + H2O <=> Glycine + L-phenylalanine | cytosol | 3.4.11.2, 3.4.13 | 537970.15.peg.1399 or 537970.15.peg.388 or 537970.15.peg.621 or 537970.15.peg.1156 | -
Hydrolysis of Prolylglycine | Glycylproline + H2O <=> Glycine + L-proline | cytosol | 3.4.13.18 | 537970.15.peg.1399 or 537970.15.peg.388 or 537970.15.peg.621 or 537970.15.peg.1156 | -
Hydrolysis of Glycyl-L-tyrosine | Glycyl-L-tyrosine + H2O <=> Glycine + L-tyrosine | cytosol | - | 537970.15.peg.1399 or 537970.15.peg.388 or 537970.15.peg.621 or 537970.15.peg.1156 | -
Gly-Cys aminopeptidase | Gly-Cys + H2O => L-cysteine + Glycine | cytosol | - | 537970.15.peg.1399 or 537970.15.peg.388 or 537970.15.peg.621 or 537970.15.peg.1156 | -

Subsystem: Peptide metabolism